One subsystem of KBase model GCF_000219805.1, a genome-scale metabolic model of Weissella koreensis KACC 15510: 8 reactions and 3 genes.
The model file names no subsystems; reactions are grouped by the subsystem or pathway that their identifiers have in BiGG, VMH, KEGG or MetaCyc, so a group may be only a fragment of its pathway.

1. L-Aspartate:2-oxoglutarate aminotransferase, EC 2.6.1.1
   2-Oxoglutarate + L-Aspartate <-> L-Glutamate + Oxaloacetate  (cytosol)
   Genes: WKK_RS05500
   KEGG R00355

2. L-glutamine:D-fructose-6-phosphate isomerase (deaminating), EC 2.6.1.16
   L-Glutamine + D-fructose-6-phosphate <-> L-Glutamate + D-Glucosamine phosphate  (cytosol)
   Genes: glmS
   KEGG R00768

3. L-Glutamate:ammonia ligase (ADP-forming), EC 6.3.1.2
   ATP + NH3 + L-Glutamate -> ADP + Phosphate + L-Glutamine + H+  (cytosol)
   Genes: glnA
   KEGG R00253

4. L-aspartate:L-glutamine amido-ligase (AMP-forming), EC 6.3.5.4
   H2O + ATP + L-Aspartate + L-Glutamine -> PPi + AMP + L-Glutamate + 2 H+ + L-Asparagine  (cytosol)
   KEGG R00578

5. (S)-1-pyrroline-5-carboxylate:NAD+ oxidoreductase, EC 1.5.1.12
   NADH + L-Glutamate + H+ -> 2 H2O + NAD + 1-Pyrroline-5-carboxylate  (cytosol)
   KEGG R00707

6. L-glutamate:NAD+ oxidoreductase (transaminating), EC 1.4.1.14
   NADH + 2-Oxoglutarate + L-Glutamine + H+ -> NAD + 2 L-Glutamate  (cytosol)
   KEGG R00093

7. Succinate-semialdehyde:NADP+ oxidoreductase, EC 1.2.1.16, 1.2.1.79
   NADPH + Succinate + 2 H+ -> H2O + NADP + 4-Oxobutanoate  (cytosol)
   KEGG R00714

8. L-Alanine:NAD+ oxidoreductase (deaminating), EC 1.4.1.1
   NADH + NH3 + Pyruvate + H+ -> H2O + NAD + L-Alanine  (cytosol)
   KEGG R00396

Subsystem: Alanine, aspartate and glutamate metabolism